HealthyGEM (ssbio/Alveolar-Macrophage): Nucleotide metabolism
Organism: Homo sapiens
112 reactions and 129 genes.

reaction | equation | compartment | EC | gene rule | PMID
MAR03965 | dUDP + H2O => dUMP + H+ + Pi | cytosol | 3.6.1.23 | DUT | -
MAR03968: ATP:dUMP phosphotransferase | ADP + dUDP <=> ATP + dUMP | cytosol | 2.7.4.9 | DTYMK | -
MAR03966: ATP diphosphohydrolase (diphosphate-forming) | ATP + H2O => AMP + H+ + PPi | mitochondria | 3.6.1.19 | ITPA | -
MAR03967 | CDP + GDP <=> CMP + GTP | cytosol | 2.7.4.14 | CMPK1 | -
MAR03999: ADP phosphohydrolase | ADP + H2O => AMP + H+ + Pi | extracellular | 3.6.1.5 | ENTPD1 or ENTPD3 | 11278936
MAR04024: ATP:CMP phosphotransferase | ADP + CDP <=> ATP + CMP | cytosol | 2.7.4.14, 2.7.4.25 | CMPK1 | 10462544, 11912132, 132087, 7581800, 8867780
MAR04054: ATP:thymidine 5'-phosphotransferase | ATP + thymidine => ADP + dTMP + H+ | cytosol | 2.7.1.21 | TK1 | 1063125, 14519855, 3457791
MAR04061: UTP phosphohydrolase | H2O + UTP => H+ + Pi + UDP | extracellular | 3.6.1.39, 3.6.1.5 | ENTPD1 or ENTPD3 | 15652174, 16752921, 17095758
MAR04083: ATP:adenosine 5'-phosphotransferase | adenosine + ATP => ADP + AMP + H+ | mitochondria | - | ADK or DCK | -
MAR04136: GTP phosphohydrolase | GTP + H2O => GDP + H+ + Pi | extracellular | 3.6.5.1, 3.6.5.2, 3.6.5.3, 3.6.5.4, 3.6.5.5, 3.6.5.6 | ENTPD2 or DNM2 or DNM1L or EEF1A2 or DNM1 or ENTPD1 or EFL1 or EEF1A1 or EEF2 or ENTPD3 or GFM1 or CANT1 or TUFM or ENTPD5 or ENTPD4 or ENTPD6 or DNM3 | 15652174, 16752921, 17095758
MAR04180: ATP:cytidine 5'-phosphotransferase | ATP + cytidine => ADP + CMP + H+ | cytosol | 2.7.1.48 | UCK2 or UCKL1 | 132087, 64250
MAR04185: ATP:sulfate adenylyltransferase | ATP + H+ + sulfate => adenylyl sulfate + PPi | cytosol | 2.7.7.4 | PAPSS1 or PAPSS2 | 10679223
MAR04186: ATP:adenylylsulfate 3'-phosphotransferase | adenylyl sulfate + ATP => ADP + H+ + PAPS | cytosol | 2.7.1.25 | PAPSS1 or PAPSS2 | 10679223, 11931637
MAR04342: IDP phosphohydrolase | H2O + IDP => H+ + IMP + Pi | extracellular | 3.6.1.5, 3.6.1.6 | ENTPD2 or ENTPD1 or ENTPD3 or CANT1 or ENTPD5 or ENTPD4 or ENTPD6 | 15652174, 16752921, 17095758
MAR04483: ATP:thymidine 5'-phosphotransferase | ATP + thymidine => ADP + dTMP + H+ | mitochondria | 2.7.1.21 | TK2 | 1063125, 14519855, 3457791
MAR04516: dCDP nucleotidohydrolase | dCDP + H2O => dCMP + H+ + Pi | cytosol | 3.6.1.12 | DCTPP1 | 6121703
MAR04507: dCMP aminohydrolase | dCMP + H2O => dUMP + NH3 | cytosol | 3.5.4.12 | DCTD | 8448179
MAR08450 | dCDP + dGDP <=> dCMP + dGTP | cytosol | 2.7.4.14 | CMPK1 | -
MAR08452 | 2 dCDP <=> dCMP + dCTP | cytosol | 2.7.4.14 | CMPK1 | -
MAR08454 | dADP + dCDP <=> dATP + dCMP | cytosol | 2.7.4.14 | CMPK1 | -
MAR07802 | 2 dADP <=> dAMP + dATP | cytosol | 2.7.4.3 | AK5 | -
MAR07869 | dADP + UDP <=> dATP + UMP | cytosol | 2.7.4.14 | CMPK1 | -
MAR08469 | CDP + dADP <=> CMP + dATP | cytosol | 2.7.4.14 | CMPK1 | -
MAR07863 | CDP + UDP <=> CTP + UMP | cytosol | 2.7.4.14 | CMPK1 | -
MAR08463 | CDP + dCDP <=> CTP + dCMP | cytosol | 2.7.4.14 | CMPK1 | -
MAR08465 | 2 CDP <=> CMP + CTP | cytosol | 2.7.4.14 | CMPK1 | -
MAR08456 | dCDP + UDP <=> dCMP + UTP | cytosol | 2.7.4.14 | CMPK1 | -
MAR08461 | dCDP + GDP <=> dCMP + GTP | cytosol | 2.7.4.3 | AK5 | -
MAR07865 | 2 UDP <=> UMP + UTP | cytosol | 2.7.4.14 | CMPK1 | -
MAR07867 | GDP + UDP <=> GTP + UMP | cytosol | 2.7.4.14 | CMPK1 | -
MAR07871 | dCDP + UDP <=> dCTP + UMP | cytosol | 2.7.4.14 | CMPK1 | -
MAR08471 | CDP + dCDP <=> CMP + dCTP | cytosol | 2.7.4.14 | CMPK1 | -
MAR07873 | dGDP + UDP <=> dGTP + UMP | cytosol | 2.7.4.14 | CMPK1 | -
MAR08448 | CDP + dGDP <=> CMP + dGTP | cytosol | 2.7.4.14 | CMPK1 | -
MAR08467 | CDP + UDP <=> CMP + UTP | cytosol | 2.7.4.14 | CMPK1 | -
MAR04601: ATP:deoxyguanosine 5'-phosphotransferase | ATP + deoxyguanosine => ADP + dGMP + H+ | mitochondria | 2.7.1.113 | DGUOK | 15748706
MAR04633: ATP:deoxyadenosine 5'-phosphotransferase | ATP + deoxyadenosine => ADP + dAMP + H+ | cytosol | 2.7.1.76 | ADA | 11812127, 202960
MAR04680: deoxyuridine:orthophosphate 2-deoxy-D-ribosyltransferase | 2-deoxy-D-ribose-1-phosphate + uracil <=> deoxyuridine + Pi | cytosol | 2.4.2.3 | UPP1 | 14038100, 14156740, 6198074, 7838140
MAR04641: ATP:deoxyuridine 5'-phosphotransferase | ATP + deoxyuridine => ADP + dUMP + H+ | cytosol | 2.7.1.21 | TK1 | 1063125, 16630572, 3457791
MAR04806: 10-formyltetrahydrofolate:5'-phosphoribosylglycinamide formyltransferase | 10-formyl-THF + GAR => H+ + N-formyl-GAR + THF | cytosol | 2.1.2.2 | GART | 11381136, 4084560, 9265631
MAR07164 | H2O + RNA => 0.18 AMP + 0.3 CMP + 0.34 GMP + H+ + 0.18 UMP | cytosol | 3.1.11.2 | (RAD1 and RAD9A) or TREX2 or TREX1 | -
MAR07713: adenosine 5'-monophosphate phosphohydrolase | AMP + H2O => adenosine + Pi | lysosome | 3.1.3.5 | NT5C2 or NT5C or NT5E or NT5M | -
MAR07716: uridine 5'-monophosphate phosphohydrolase | H2O + UMP => Pi + uridine | lysosome | 3.1.3.5 | NT5C2 or NT5C or NT5E or NT5M | -
MAR07717: uridine 5'-monophosphate phosphohydrolase | H2O + UMP => Pi + uridine | mitochondria | - | NT5C2 or NT5C or NT5E or NT5M | -
MAR07721: cytidine-5'-monophosphate phosphohydrolase | CMP + H2O => cytidine + Pi | lysosome | 3.1.3.5 | NT5C2 or NT5C or NT5E or NT5M | -
MAR07725: thymidylate 5'-phosphohydrolase | dTMP + H2O => Pi + thymidine | lysosome | 3.1.3.- | NT5C2 or NT5C or NT5E or NT5M | -
MAR07728: guanosine 5'-monophosphate phosphohydrolase | GMP + H2O => guanosine + Pi | lysosome | 3.1.3.5 | NT5C2 or NT5C or NT5E or NT5M | -
MAR07800 | ADP + GDP <=> AMP + GTP | cytosol | 2.7.4.3 | AK5 | -
MAR07866 | 2 UDP <=> UMP + UTP | nucleus | 2.7.4.14 | CMPK1 | -
MAR07864 | CDP + UDP <=> CTP + UMP | nucleus | 2.7.4.14 | CMPK1 | -
MAR07161: nucleoside-triphosphate:RNA nucleotidyltransferase (DNA-directed) | 0.18 ATP + 0.3 CTP + 0.34 GTP + 0.18 UTP => PPi + RNA | nucleus | 2.7.7.6, 2.7.7.19, 2.7.7.52 | POLR3G and (PAPOLA or PAPOLG or PAPOLB) and (TUT7 or TUT4 or TUT1) and POLR2J and POLR3B and POLR2B and POLR3E and POLR1H and POLR1A and POLR2E and POLRMT and POLR2F and POLR3H and POLR2C and POLR2I and MTPAP and POLR1B and POLR3F and POLR1E and POLR2D and POLR2K and POLR3A and POLR3K and POLR2H and POLR2G and POLR3D and POLR1C and POLR2L and CHST15 and POLR3C and PNLIPRP1 | -
MAR07885: ATP:CDP phosphotransferase | ADP + CTP <=> ATP + CDP | nucleus | 2.7.4.6 | NME1 or NME2 | -
MAR08449 | CDP + dGDP <=> CMP + dGTP | nucleus | 2.7.4.14 | CMPK1 | -
MAR07160: Deoxynucleoside triphosphate:DNA deoxynucleotidyltransferase | 0.3 dATP + 0.2 dCTP + 0.2 dGTP + 0.3 dTTP => DNA + PPi | nucleus | 2.7.7.7 | (POLD1 and POLD3 and POLD2 and POLD4) or (POLA2 and POLA1) or REV3L or POLQ or POLB or POLI or RFC5 or TENT4A or POLM or POLG or POLL or POLH or POLG2 | -
MAR07163 | DNA + H2O => 0.3 dAMP + 0.2 dCMP + 0.2 dGMP + 0.3 dTMP + H+ | nucleus | 3.1.11.2 | (RAD1 and RAD9A) or TREX2 or TREX1 | -
MAR08451 | dCDP + dGDP <=> dCMP + dGTP | nucleus | 2.7.4.14 | CMPK1 | -
MAR08453 | 2 dCDP <=> dCMP + dCTP | nucleus | 2.7.4.14 | CMPK1 | -
MAR08455 | dADP + dCDP <=> dATP + dCMP | nucleus | 2.7.4.14 | CMPK1 | -
MAR07870 | dADP + UDP <=> dATP + UMP | nucleus | 2.7.4.14 | CMPK1 | -
MAR07892: ATP:dADP phosphotransferase | ADP + dATP <=> ATP + dADP | nucleus | 2.7.4.6 | NME1 or NME2 | -
MAR08470 | CDP + dADP <=> CMP + dATP | nucleus | 2.7.4.14 | CMPK1 | -
MAR07868 | GDP + UDP <=> GTP + UMP | nucleus | 2.7.4.14 | CMPK1 | -
MAR07872 | dCDP + UDP <=> dCTP + UMP | nucleus | 2.7.4.14 | CMPK1 | -
MAR07891: ATP:dCDP phosphotransferase | ADP + dCTP <=> ATP + dCDP | nucleus | 2.7.4.6 | NME1 or NME2 | -
MAR08457 | dCDP + UDP <=> dCMP + UTP | nucleus | 2.7.4.14 | CMPK1 | -
MAR08459: ATP:dCMP phosphotransferase | ADP + dCDP <=> ATP + dCMP | nucleus | 2.7.4.14 | CMPK1 | -
MAR08460 | CDP + dCDP <=> CTP + dCMP | nucleus | 2.7.4.14 | CMPK1 | -
MAR08466 | 2 CDP <=> CMP + CTP | nucleus | 2.7.4.14 | CMPK1 | -
MAR08462 | dCDP + GDP <=> dCMP + GTP | nucleus | 2.7.4.14 | CMPK1 | -
MAR08478: ATP:deoxycitidine 5'-phosphotransferase | ADP + dCMP + H+ <=> ATP + deoxycytidine | nucleus | 2.7.1.74 | DCK | -
MAR08479 | dCMP + H+ + UDP <=> deoxycytidine + UTP | nucleus | 2.7.1.74 | DCK | -
MAR08480: deoxycytidine aminohydrolase | deoxycytidine + H2O => deoxyuridine + NH3 | nucleus | 3.5.4.5 | AICDA | -
MAR07884: ATP:UDP phosphotransferase | ADP + UTP <=> ATP + UDP | nucleus | 2.7.4.6 | NME1 or NME2 | -
MAR08468 | CDP + UDP <=> CMP + UTP | nucleus | 2.7.4.14 | CMPK1 | -
MAR08472 | CDP + dCDP <=> CMP + dCTP | nucleus | 2.7.4.14 | CMPK1 | -
MAR07874 | dGDP + UDP <=> dGTP + UMP | nucleus | 2.7.4.14 | CMPK1 | -
MAR07888: ATP:dGDP phosphotransferase | ADP + dGTP <=> ATP + dGDP | nucleus | 2.7.4.6 | NME1 or NME2 | -
MAR07876: ATP:UMP phosphotransferase | ADP + UDP <=> ATP + UMP | nucleus | 2.7.4.14 | CMPK1 | -
MAR08458: ATP:CMP phosphotransferase | ADP + CDP <=> ATP + CMP | nucleus | 2.7.4.14 | CMPK1 | -
MAR08464 | CDP + GDP <=> CMP + GTP | nucleus | 2.7.4.14 | CMPK1 | -
MAR07878: ATP:dIDP phosphotransferase | ADP + dITP <=> ATP + dIDP | cytosol | 2.7.4.6 | NME3 or NME4 or NME7 or NME6 or NME1 or NME2 | -
MAR07879 | dITP + H2O => dIMP + H+ + PPi | cytosol | 3.6.1.19 | ITPA | -
MAR07880 | dIMP + H2O => deoxyinosine + Pi | cytosol | 3.1.3.- | NT5C | -
MAR07881: ATP:dIDP phosphotransferase | ADP + dITP <=> ATP + dIDP | nucleus | 2.7.4.6 | NME1 or NME2 | -
MAR07882: ATP:GDP phosphotransferase | ADP + GTP <=> ATP + GDP | nucleus | 2.7.4.6 | NME1 or NME2 | -
MAR07883: ATP:UDP phosphotransferase | ADP + UTP <=> ATP + UDP | mitochondria | 2.7.4.6 | NME3 or NME4 or NME7 or NME6 or NME1 or NME2 | -
MAR07886: ATP:dTDP phosphotransferase | ADP + dTTP <=> ATP + dTDP | mitochondria | 2.7.4.6 | NME3 or NME4 or NME7 or NME6 or NME1 or NME2 | -
MAR07887: ATP:dTDP phosphotransferase | ADP + dTTP <=> ATP + dTDP | nucleus | 2.7.4.6 | NME1 or NME2 | -
MAR07889: ATP:dUDP phosphotransferase | ADP + dUTP <=> ATP + dUDP | nucleus | 2.7.4.6 | NME1 or NME2 | -
MAR07890: ATP:dCDP phosphotransferase | ADP + dCTP <=> ATP + dCDP | mitochondria | 2.7.4.6 | NME3 or NME4 or NME7 or NME6 or NME1 or NME2 | -
MAR07893: ATP:IDP phosphotransferase | ADP + ITP <=> ATP + IDP | nucleus | 2.7.4.6 | NME1 or NME2 | -
MAR07895: ATP:IDP phosphotransferase | ADP + ITP <=> ATP + IDP | mitochondria | 2.7.4.6 | NME3 or NME4 or NME7 or NME6 or NME1 or NME2 | -
MAR08083: Guanosine 3',5'-cyclic phosphate 5'-nucleotidohydrolase | cGMP + H2O => GMP + H+ | nucleus | 3.1.4.35 | PDE4A or PDE8A or PDE6C or PDE4C or COX7A2 or PDE8B or PDE4D or PDE1A or PDE1B or PDE11A or PDE6A or PDE6B or PDE5A or PDE6H or PDE3B or PDE1C or PDE9A or PDE7B or PDE3A or PDE4B or PDE6G or PDE2A | -
MAR08085: Guanosine 3',5'-cyclic phosphate 5'-nucleotidohydrolase | cGMP + H2O => GMP + H+ | Golgi apparatus | 3.1.4.17 | PDE4A or PDE8A or PDE6C or PDE4C or COX7A2 or PDE8B or PDE4D or PDE1A or PDE1B or PDE11A or PDE6A or PDE6B or PDE5A or PDE6H or PDE3B or PDE1C or PDE9A or PDE7B or PDE3A or PDE4B or PDE6G or PDE2A | -
MAR08087: adenosine 3',5'-phosphate 5'-nucleotidohydrolase | cAMP + H2O => AMP + H+ | Golgi apparatus | 3.1.4.17 | PDE4A or PDE8A or PDE6C or PDE4C or COX7A2 or PDE8B or PDE4D or PDE1A or PDE1B or PDE11A or PDE6A or PDE6B or PDE5A or PDE6H or PDE3B or PDE1C or PDE9A or PDE7B or PDE3A or PDE4B or PDE6G or PDE2A | -
MAR08443: ADP-glucose glucose-1-phosphohydrolase | ADP-glucose + H2O => AMP + glucose-1-phosphate + 2 H+ | cytosol | 3.6.1.13 | ADPRM or NUDT9 | -
MAR08444: ADPmannose sugarphosphohydrolase | ADP-mannose + H2O => AMP + 2 H+ + mannose-1-phosphate | cytosol | 3.6.1.13 | ADPRM or NUDT9 | -
MAR08445: ATP:cytidine 5'-phosphotransferase | ATP + cytidine => ADP + CMP + H+ | mitochondria | - | UCK2 or UCKL1 | -
MAR08446: Cytidine aminohydrolase | cytidine + H2O => NH3 + uridine | nucleus | 3.5.4.5 | AICDA | -
MAR08473: deoxyadenosine aminohydrolase | deoxyadenosine + H2O => deoxyinosine + NH3 | extracellular | 3.5.4.4 | ADA | -
MAR08474: ATP diphosphohydrolase (phosphate-forming) | ATP + 2 H2O => AMP + 2 H+ + 2 Pi | extracellular | 3.6.1.5, 3.6.1.6, 3.6.1.42 | ENTPD2 or ENTPD1 or ENTPD3 or CANT1 or ENTPD5 or ENTPD4 or ENTPD6 | -
MAR08477: ATP:deoxycitidine 5'-phosphotransferase | ADP + dCMP + H+ <=> ATP + deoxycytidine | mitochondria | - | DCK | -
MAR08482: NADPH:oxidized-thioredoxin oxidoreductase | H+ + NADPH + oxidized thioredoxin => NADP+ + thioredoxin | mitochondria | 1.8.1.9 | TXNRD2 | 5553404, 5671058
MAR08483: dUTP nucleotidohydrolase | dUTP + H2O => dUMP + H+ + PPi | nucleus | 3.6.1.23 | DUT | -
MAR08485: UDP phosphohydrolase | H2O + UDP => H+ + Pi + UMP | Golgi apparatus | 3.6.1.6 | CANT1 or ENTPD4 or ENTPD6 | -
MAR08486: adenosine:phosphate alpha-D-ribosyltransferase | adenosine + Pi <=> adenine + ribose-1-phosphate | cytosol | 2.4.2.1 | PNP | -
MAR08487: uridine 5'-monophosphate phosphohydrolase | H2O + UMP => Pi + uridine | extracellular | 3.1.3.5 | NT5E | -
MAR08488: XTP pyrophosphohydrolase | H2O + XTP => H+ + PPi + xanthosine-5-phosphate | cytosol | 3.6.1.19 | ITPA | -
MAR08489: Inosine 5'-triphosphate pyrophosphohydrolase | H2O + ITP => H+ + IMP + PPi | cytosol | 3.6.1.19 | ITPA | -
MAR04640: ATP:dUMP phosphotransferase | ATP + dUMP => ADP + dUDP | mitochondria | 2.7.4.4, 2.7.4.9 | DTYMK | 13363863
MAR06625: ATP:deoxyuridine 5'-phosphotransferase | ATP + deoxyuridine => ADP + dUMP + H+ | mitochondria | 2.7.1.21 | TK2 | -
MAR06626: 2'-deoxyuridine 5'-monophosphate phosphohydrolase | dUMP + H2O => deoxyuridine + Pi | mitochondria | 3.1.3.- | NT5C or NT5M | -

Genes: DUT, ITPA, CMPK1, DTYMK, ENTPD1, ENTPD3, TK1, ADK, DCK, ENTPD2, DNM2, DNM1L, EEF1A2, DNM1, EFL1, EEF1A1, EEF2, GFM1, CANT1, TUFM, ENTPD5, ENTPD4, ENTPD6, DNM3, UCK2, UCKL1, PAPSS1, PAPSS2, TK2, DCTD, DCTPP1, DGUOK, ADA, UPP1, GART, NT5C, NT5M, POLD1, POLD3, POLD2, POLD4, POLA2, POLA1, REV3L, POLQ, POLB, POLI, RFC5, TENT4A, POLM, POLG, POLL, POLH, POLG2, POLR3G, PAPOLA, PAPOLG, PAPOLB, TUT7, TUT4, TUT1, POLR2J, POLR3B, POLR2B, POLR3E, POLR1H, POLR1A, POLR2E, POLRMT, POLR2F, POLR3H, POLR2C, POLR2I, MTPAP, POLR1B, POLR3F, POLR1E, POLR2D, POLR2K, POLR3A, POLR3K, POLR2H, POLR2G, POLR3D, POLR1C, POLR2L, CHST15, POLR3C, PNLIPRP1, RAD1, RAD9A, TREX2, TREX1, NT5C2, NT5E, AK5, NME3, NME4, NME7, NME6, NME1, NME2, PDE4A, PDE8A, PDE6C, PDE4C, COX7A2, PDE8B, PDE4D, PDE1A, PDE1B, PDE11A, PDE6A, PDE6B, PDE5A, PDE6H, PDE3B, PDE1C, PDE9A, PDE7B, PDE3A, PDE4B, PDE6G, PDE2A, ADPRM, NUDT9, AICDA, TXNRD2, PNP